One subsystem of Lu2021_Ylipolytica_MODEL2109130007 (rpazuki/Organisms-Of-Interest), a genome-scale metabolic model of an organism or community that the file does not name: 7 reactions and 9 genes.

reaction | equation | compartment | EC | gene rule | PMID
GPI-anchor assembly, step 2 | 6-(N-acetyl-alpha-D-glucosaminyl)-1-phosphatidyl-1D-myo-inositol + H2O <-> 6-(alpha-D-glucosaminyl)-1-phosphatidyl-1D-myo-inositol + acetate + H+ | endoplasmic reticulum | 3.5.1.89 | YMR281W [Yarrowia_lipolytica@Seq_615] | 10085243
acylation of GPI inositol at 2 position, GPI-anchor assembly, step 3 | 6-(alpha-D-glucosaminyl)-1-phosphatidyl-1D-myo-inositol + palmitoyl-CoA <-> 6-(alpha-D-glucosaminyl)-O-acyl-1-phosphatidyl-1D-myo-inositol + coenzyme A | endoplasmic reticulum | 2.3.-.- | YJL091C [Yarrowia_lipolytica@Seq_3099] | 12714589
GPI-anchor assembly, step 5 | 6-(alpha-D-glucosaminyl)-O-acyl-1-phosphatidyl-1D-myo-inositol + dolichyl D-mannosyl phosphate <-> 6-O-[alpha-D-mannosyl-(1->4)-alpha-D-glucosaminyl]-O-acyl-1-phosphatidyl-1D-myo-inositol + dolichyl phosphate | endoplasmic reticulum | 2.4.1.- | YCL052C [Yarrowia_lipolytica@Seq_3990] and YJR013W [Yarrowia_lipolytica@Seq_5047] | 11102867
GPI-anchor assembly, step 6 | 6-O-[alpha-D-mannosyl-(1->4)-alpha-D-glucosaminyl]-O-acyl-1-phosphatidyl-1D-myo-inositol + phosphatidylethanolamine backbone <-> 6-O-{2-O-[(2-aminoethyl)phosphoryl]-alpha-D-mannosyl-(1->4)-alpha-D-glucosaminyl}-O-acyl-1-phosphatidyl-1D-myo-inositol | endoplasmic reticulum | 2.-.-.- | YKL165C [Yarrowia_lipolytica@Seq_1667] | 11102867
GPI-anchor assembly, step 7 | 6-O-{2-O-[(2-aminoethyl)phosphoryl]-alpha-D-mannosyl-(1->4)-alpha-D-glucosaminyl}-O-acyl-1-phosphatidyl-1D-myo-inositol + dolichyl D-mannosyl phosphate <-> 6-O-{alpha-D-mannosyl-(1->6)-2-O-[(2-aminoethyl)phosphoryl]-alpha-D-mannosyl-(1->4)-alpha-D-glucosaminyl}-O-acyl-1-phosphatidyl-1D-myo-inositol + dolichyl phosphate | endoplasmic reticulum | 2.4.1.- | YBR004C [Yarrowia_lipolytica@Seq_5099] | 15623507
GPI-anchor assembly, step 8 | 6-O-{alpha-D-mannosyl-(1->6)-2-O-[(2-aminoethyl)phosphoryl]-alpha-D-mannosyl-(1->4)-alpha-D-glucosaminyl}-O-acyl-1-phosphatidyl-1D-myo-inositol + dolichyl D-mannosyl phosphate <-> 6-O-{alpha-D-mannosyl-(1->2)-alpha-D-mannosyl-(1->6)-2-O-[(2-aminoethyl)phosphoryl]-alpha-D-mannosyl-(1->4)-alpha-D-glucosaminyl}-O-acyl-1-phosphatidyl-1D-myo-inositol | endoplasmic reticulum | 2.4.1.- | YGL142C [Yarrowia_lipolytica@Seq_2538] | 11102867
GPI-anchor assembly, step 9 | 6-O-{alpha-D-mannosyl-(1->2)-alpha-D-mannosyl-(1->6)-2-O-[(2-aminoethyl)phosphoryl]-alpha-D-mannosyl-(1->4)-alpha-D-glucosaminyl}-O-acyl-1-phosphatidyl-1D-myo-inositol + phosphatidylethanolamine backbone <-> 6-[6-(2-aminoethylphosphoryl)-alpha-mannosyl-(1->6)-2-(2-aminoethylphosphoryl)-alpha-mannosyl-(1->6)-alpha-2-(2-aminoethylphosphoryl)mannosyl-(1->4)-alpha-glucosaminyl]-O-acyl-1-phosphatidyl-1D-myo-inositol + diglyceride backbone | endoplasmic reticulum | 2.-.-.- | YDR302W [Yarrowia_lipolytica@Seq_5674] or YLL031C [Yarrowia_lipolytica@Seq_3487] | 10793139

Subsystem: Glycosylphosphatidylinositol (GPI)-anchor biosynthesis